One subsystem of iCN718 strain model 509170.6, a genome-scale metabolic model of Acinetobacter baumannii strain 509170.6: 10 reactions and 7 genes.

1. 1-deoxy-D-xylulose 5-phosphate synthase, EC 2.2.1.7
   Glyceraldehyde 3-phosphate + H+ + Pyruvate → CO2 + 1-deoxy-D-xylulose 5-phosphate  (cytosol)
   Genes: ABAYE0381

2. 1-deoxy-D-xylulose reductoisomerase, EC 1.1.1.267
   1-deoxy-D-xylulose 5-phosphate + H+ + NADPH → 2-C-methyl-D-erythritol 4-phosphate + NADP+  (cytosol)
   Genes: ABAYE1581

3. 2-C-methyl-D-erythritol 4-phosphate cytidylyltransferase, EC 2.7.7.60
   2-C-methyl-D-erythritol 4-phosphate + CTP C9H12N3O14P3 + H+ → 4-(cytidine 5'-diphospho)-2-C-methyl-D-erythritol + Diphosphate  (cytosol)
   Genes: ABAYE1672

4. 2-C-methyl-D-erythritol 2,4-cyclodiphosphate synthase, EC 4.6.1.12
   2-phospho-4-(cytidine 5'-diphospho)-2-C-methyl-D-erythritol → 2-C-methyl-D-erythritol 2,4-cyclodiphosphate + CMP C9H12N3O8P  (cytosol)
   Genes: ABAYE1569

5. 2C-methyl-D-erythritol 2,4 cyclodiphosphate dehydratase
   2-C-methyl-D-erythritol 2,4-cyclodiphosphate + NADH → 1-hydroxy-2-methyl-2-(E)-butenyl 4-diphosphate + H2O + NAD+  (cytosol)
   Genes: ABAYE3263

6. 1-hydroxy-2-methyl-2-(E)-butenyl 4-diphosphate reductase (ipdp), EC 1.17.1.2
   1-hydroxy-2-methyl-2-(E)-butenyl 4-diphosphate + H+ + NADH → H2O + Isopentenyl diphosphate + NAD+  (cytosol)
   Genes: ABAYE0313

7. Dimethylallyltranstransferase, EC 2.5.1.1
   Dimethylallyl diphosphate + Isopentenyl diphosphate → Geranyl diphosphate + Diphosphate  (cytosol)
   Genes: ABAYE0722

8. Geranyltranstransferase, EC 2.5.1.10
   Geranyl diphosphate + Isopentenyl diphosphate → Farnesyl diphosphate + Diphosphate  (cytosol)
   Genes: ABAYE0722

9. Geranylgeranyltranstransferase, EC 2.5.1.81
   Geranylgeranyl diphosphate C20H33O7P2 + Isopentenyl diphosphate → All trans Pentaprenyl diphosphate C25H41O7P2 + Diphosphate  (cytosol)

10. Trans-hexaprenyltranstransferase, EC 2.5.1.-
   All trans Hexaprenyl diphosphate C30H49O7P2 + Isopentenyl diphosphate → All-trans-Heptaprenyl diphosphate + Diphosphate  (cytosol)

Genes: ABAYE0381, ABAYE1581, ABAYE1672, ABAYE1569, ABAYE3263, ABAYE0313, ABAYE0722

Subsystem: Biosynthesis of steroids